Gut microbiome atlas model msp_1182, a genome-scale metabolic model of Verrucomicrobia bacterium CIM:MAG 792 1 (metagenomic species pangenome msp_1182): subsystems with one or two reactions
The model file names no subsystems; reactions are grouped by the subsystem or pathway that their identifiers have in BiGG, VMH, KEGG or MetaCyc, so a group may be only a fragment of its pathway.

superoxide radicals degradation
1. Superoxide:superoxide oxidoreductase, EC 1.15.1.1
   2 O2- -> O2 + H2O2  (cytosol)

D-Alanine metabolism
1. L-Alanine racemase, EC 5.1.1.1
   L-Alanine <-> D-Alanine  (cytosol)
2. D-AlanineD-Alanine ligase (ADP-forming), EC 6.3.2.4
   ATP + 2 D-Alanine -> ADP + Phosphate + H+ + Ala-Ala  (cytosol)

superpathway of chorismate metabolism
1. GTP 7,8-8,9-dihydrolase, EC 3.5.4.16
   H2O + GTP -> Formate + H+ + 7,8-Dihydroneopterin 3'-triphosphate  (cytosol)

S-methyl-5-thio-alpha-D-ribose 1-phosphate degradation II
1. O-Acetyl-L-homoserine acetate-lyase (adding methanethiol), EC 2.5.1.49, 4.2.99.10
   MTTL + O-Acetyl-L-homoserine -> Acetate + L-Methionine + H+  (cytosol)

Steroid biosynthesis
1. Farnesyl-diphosphate:farnesyl-diphosphate farnesyltransferase, EC 2.5.1.21
   2 Farnesyldiphosphate -> PPi + Presqualene diphosphate  (cytosol)
2. Presqualene diphosphate:farnesyl-diphosphate farnesyltransferase, EC 2.5.1.21
   NADPH + H+ + Presqualene diphosphate -> NADP + PPi + Supraene  (cytosol)

pentose phosphate pathway (oxidative branch) I
1. D-Glucose-6-phosphate:NADP+ 1-oxoreductase, EC 1.1.1.49
   NADP + D-glucose-6-phosphate <-> NADPH + H+ + 6-phospho-D-glucono-1-5-lactone  (cytosol)

sorbitol biosynthesis II
1. D-Glucose:D-fructose oxidoreductase, EC 1.1.99.28
   D-Glucose + D-Fructose -> Gluconolactone + Sorbitol  (cytosol)

beta-alanine biosynthesis II
1. Propanoate:CoA ligase (AMP-forming), EC 6.2.1.17, 6.2.1.1
   ATP + CoA + H+ + Propionate -> PPi + AMP + Propionyl-CoA  (cytosol)

glycerol degradation V
1. Phosphoenolpyruvate:glycerone phosphotransferase, EC 2.7.1.121
   Phosphoenolpyruvate + Glycerone -> Pyruvate + Glycerone-phosphate  (cytosol)

choline-O-sulfate degradation
1. Choline sulfate sulfohydrolase, EC 3.1.6.6
   H2O + Choline sulfate -> Sulfate + H+ + Choline  (cytosol)

superpathway of (Kdo)2-lipid A biosynthesis
1. D-Arabinose-5-phosphate ketol-isomerase, EC 5.3.1.13
   D-Arabinose5-phosphate <-> D-Ribulose5-phosphate  (cytosol)

L-idonate degradation
1. D-Gluconate:NAD+ 5-oxidoreductase, EC 1.1.1.69
   NADH + H+ + 5-Dehydrogluconate -> NAD + GLCN  (cytosol)
2. D-Gluconate:NADP+ 5-oxidoreductase, EC 1.1.1.69
   NADPH + H+ + 5-Dehydrogluconate -> NADP + GLCN  (cytosol)

sedoheptulose bisphosphate bypass
1. ATP:Sedoheptulose 7-phosphate 1-phosphotransferase, EC 2.7.1.11
   ATP + Sedoheptulose7-phosphate -> ADP + Sedoheptulose 1,7-bisphosphate  (cytosol)

Synthesis and degradation of ketone bodies
1. (S)-3-Hydroxy-3-methylglutaryl-CoA acetoacetyl-CoA-lyase, EC 2.3.3.10, 4.1.3.5
   H2O + Acetyl-CoA + Acetoacetyl-CoA -> CoA + H+ + HMG-CoA  (cytosol)

Retinol metabolism
1. Retinol:NAD+ oxidoreductase, EC 1.1.1.105, 1.1.1.1
   NADH + H+ + Retinal -> NAD + Retinol  (cytosol)

L-lysine biosynthesis I
1. L-Aspartate-4-semialdehyde hydro-lyase (adding pyruvate and, EC 4.2.1.52
   Pyruvate + L-Aspartate4-semialdehyde -> 2 H2O + H+ + Dihydrodipicolinate  (cytosol)

C5-Branched dibasic acid metabolism
1. Itaconate:CoA ligase (ADP-forming), EC 6.2.1.5
   ATP + CoA + Itaconate <-> ADP + Phosphate + Itaconyl-CoA  (cytosol)

beta-Alanine metabolism
1. (R)-Pantoate:beta-alanine ligase (AMP-forming), EC 6.3.2.1
   ATP + beta-Alanine + Pantoate -> PPi + AMP + PAN  (cytosol)

Penicillin and cephalosporin biosynthesis
1. Cephalosporin-C acetylhdrolase, EC 3.1.1.41
   H2O + Cephalosporin C -> Acetate + H+ + Deacetylcephalosporin C  (cytosol)

superpathway of seleno-compound metabolism
1. O3-Acetyl-L-serine acetate-lyase (adding hydrogen sulfide), EC 2.5.1.47
   O-Acetyl-L-serine + Selenide <-> Acetate + H+ + Selenocysteine  (cytosol)

Caprolactam degradation
1. epsilon-Caprolactone lactonohydrolase, EC 3.1.1.17
   H2O + 2-Oxepanone -> H+ + 6-Hydroxyhexanoate  (cytosol)

Steroid hormone biosynthesis
1. Estrone 3-sulfate sulfohydrolase, EC 3.1.6.1
   H2O + Estrone 3-sulfate -> Sulfate + H+ + Estrone  (cytosol)

D-Arginine and D-ornithine metabolism
1. D-threo-2,4-diaminopentanoate:NADP+ oxidoreductase(phosphorylating), EC 1.2.1.12, 1.4.1.12
   H2O + NADP + 2,4-Diaminopentanoate <-> NADPH + NH3 + H+ + 2-Amino-4-oxopentanoate  (cytosol)

enterobacterial common antigen biosynthesis
1. dTDP-4-amino-4,6-dideoxy-D-galactose:2-oxoglutarate aminotransferase, EC 2.6.1.59, 2.6.1.33
   2-Oxoglutarate + dTDP-4-amino-4,6-dideoxy-D-galactose -> L-Glutamate + dTDP-4-oxo-6-deoxy-D-glucose  (cytosol)
2. UDP-N-acetylglucosamine:undecaprenylphosphate N-acetylglucosamine -1-phosphate transferase, EC 2.7.8.33
   UDP-N-acetylglucosamine + Undecaprenylphosphate <-> UMP + Undecaprenyl diphospho N-acetyl-glucosamine  (cytosol)

lactose degradation II
1. 3-Ketolactose galactohydrolase, EC 3.2.1.23
   H2O + 3-Ketolactose -> beta-D-Glucose + 3-Keto-beta-D-galactose  (cytosol)

Selenocompound metabolism
1. Selenocystathionine L-homocysteine-lyase (deaminating), EC 4.4.1.8
   H2O + Selenocystathionine -> NH3 + Pyruvate + Selenohomocysteine  (cytosol)

Butirosin and neomycin biosynthesis
1. FMNH2:NADP+ oxidoreductase, EC 1.5.1.29
   NADPH + FMN + H+ -> NADP + FMNH2  (cytosol)

superpathway of ergosterol biosynthesis I
1. Squalene synthase, EC 2.5.1.21
   NADPH + H+ + 2 Farnesyldiphosphate -> NADP + 2 PPi + Supraene  (cytosol)

Biosynthesis of ansamycins
1. sedoheptulose-7-phosphate:D-glyceraldehyde-3-phosphate, EC 2.2.1.1
   ribose-5-phosphate + Aminofructose 6-phosphate -> Sedoheptulose7-phosphate + Iminoerythrose 4-phosphate  (cytosol)

Bisphenol degradation
1. aryl-ester hydrolase, EC 3.1.1.2
   Acetate + Quinol -> H2O + 4-Hydroxyphenylacetate  (cytosol)

Naphthalene degradation
1. alcohol:NAD+ oxidoreductase, EC 1.1.1.1
   NADH + H+ + 1-Naphthaldehyde -> NAD + 1-Naphthalenemethanol  (cytosol)
2. alcohol:NAD+ oxidoreductase, EC 1.1.1.1
   NADH + H+ + 2-Naphthaldehyde -> NAD + (2-Naphthyl)methanol  (cytosol)

colanic acid building blocks biosynthesis
1. rxn04865, EC 1.1.1.271
   GDP-4-dehydro-D-rhamnose <-> GDP-4-keto-6-L-deoxygalactose  (cytosol)

Metabolism of xenobiotics by cytochrome P450
1. Trichloroethanol:NAD+ oxidoreductase, EC 1.1.1.1
   NADH + H+ + Chloral hydrate -> H2O + NAD + Trichloroethanol  (cytosol)

kojibiose degradation
1. 2-alpha-D-glucosyl-D-glucose:phosphate beta-D-glucosyltransferase, EC 2.4.1.230
   Phosphate + H+ + 2-alpha-D-Glucosyl-D-glucose <-> D-Glucose + beta-D-Glucose 1-phosphate  (cytosol)

Sesquiterpenoid and triterpenoid biosynthesis
1. squalene mutase (cyclizing), EC 5.4.99.17
   Supraene -> Diploptene  (cytosol)
2. squalene mutase (cyclizing), EC 5.4.99.17
   H2O + Supraene -> 22-Hopanol  (cytosol)

long-chain fatty acid activation
1. fatty-acid--CoA ligase (tetradecanoate), EC 6.2.1.3
   ATP + CoA + H+ + Myristic acid -> PPi + AMP + Myristoyl-CoA  (cytosol)

Fatty Acid Degradation
1. primary_alcohol:NAD+ oxidoreductase, EC 1.1.1.1, 1.1.1.71
   NADH + H+ + RCHO -> NAD + 1-Alcohol  (cytosol)
2. Rubredoxin:NAD+ oxidoreductase, EC 1.18.1.1, 1.18.1.4
   NAD + Reduced rubredoxin <-> NADH + H+ + Oxidized rubredoxin  (cytosol)

hydrogen oxidation II (aerobic, NAD)
1. Hydrogen:NAD+ oxidoreductase, EC 1.12.1.2
   NAD + H2 -> NADH + H+  (cytosol)

N-Glycan biosynthesis
1. GDPmannose:dolichyl-phosphate O-beta-D-mannosyltransferase, EC 2.4.1.83
   GDP-mannose + Dolichyl phosphate <-> GDP + Dolichyl phosphate D-mannose  (cytosol)

Ether lipid metabolism
1. Acetyl-CoA:1-alkyl-sn-glycero-3-phosphate 2-O-acetyltransferase, EC 2.3.1.51
   Acyl-CoA + 1-Alkyl-sn-glycero-3-phosphate -> CoA + 2-Acyl-1-alkyl-sn-glycero-3-phosphate  (cytosol)

Salmonella enterica serotype O:4 O antigen biosynthesis (group B1)
1. CDPabequose:D-mannosyl-L-rhamnosyl-D-galactose-1-diphospholipid, EC 2.4.1.60
   CDP-abequose + D-Mannosyl-L-rhamnosyl-D-galactose-1-diphospholipid <-> CDP + D-Abequosyl-D-mannosyl-rhamnosyl-D-galactose-1-diphospholipid  (cytosol)

Glycosphingolipid biosynthesis - ganglio series
1. N-Acetyl-D-galactosaminyl-(N-acetylneuraminyl)-D-galactosyl-D-, EC 3.2.1.52
   H2O + GM2 -> N-Acetyl-D-chondrosamine + GM3  (cytosol)

hydrogen oxidation III (anaerobic, NADP)
1. hydrogen:NADP+ oxidoreductase, EC 1.12.1.2
   NADP + H2 -> NADPH + H+  (cytosol)

UREA CYCLE
1. rxn07456, EC 6.3.5.5
   2 ATP + NH3 + H2CO3 -> 2 ADP + Phosphate + H+ + Carbamoylphosphate  (cytosol)

vancomycin resistance I
1. D-Ala-D-Ala dipeptidase, EC 3.4.13.22, 3.4.17.14
   H2O + Ala-Ala <-> 2 D-Alanine  (cytosol)

polymyxin resistance
1. rxn07477, EC 3.5.1.-
   H2O + Undecaprenyl phosphate alpha-L-Ara4FN <-> Formate + Undecaprenyl phosphate alpha-L-Ara4N  (cytosol)

Biosynthesis of unsaturated fatty acids
1. rxn07573, EC 1.1.1.-
   NADPH + H+ + 3-Oxostearoyl-CoA -> NADP + 3-Hydroxystearoyl-CoA  (cytosol)

Styrene degradation
1. phenylacetonitrile aminohydrolase, EC 3.5.5.1
   NH3 + PACT -> 2 H2O + H+ + Benzyl cyanide  (cytosol)

heptadecane biosynthesis
1. acyl-[acyl-carrier-protein] synthetase  (n-C18:0), EC 6.2.1.20
   ATP + H+ + ocdca + ACP <-> PPi + AMP + Octadecanoyl-ACP  (cytosol)

9-decynoate biosynthesis
1. acyl-[acyl-carrier-protein] synthetase  (n-C10:0), EC 6.2.1.20
   ATP + H+ + Decanoate + ACP <-> PPi + AMP + Decanoyl-ACP  (cytosol)

superpathway of fatty acid biosynthesis II (plant)
1. enoyl-[acyl-carrier-protein] reductase (NADH) (n-C16:0), EC 1.3.1.9
   NADH + H+ + (2E)-Hexadecenoyl-[acp] -> NAD + Palmitoyl-ACP  (cytosol)
2. fatty-acyl-ACP hydrolase, EC 3.1.2.14
   H2O + Palmitoyl-ACP -> H+ + Palmitate + ACP  (cytosol)

superpathway of branched chain amino acid biosynthesis
1. ketol-acid reductoisomerase (2-Acetolactate), EC 1.1.1.86
   NADPH + H+ + 2-Aceto-2-hydroxybutanoate -> NADP + 2,3-Dihydroxy-3-methylvalerate  (cytosol)

superpathway of phospholipid biosynthesis I (bacteria)
1. stearoyl-glycerol-3-phosphate O-acyltransferase, EC 2.3.1.15
   Glycerol-3-phosphate + strcoa -> CoA + 1-octadecanoyl-sn-glycerol 3-phosphate  (cytosol)

Flavone and flavonol biosynthesis
1. beta-D-glucuronoside glucuronosohydrolase, EC 3.2.1.31
   H2O + Luteolin 7-O-[beta-D-glucuronosyl-(1->2)-beta-D-glucuronide]-4'-O-beta-D- glucuronide -> Glucuronate + Luteolin 7-O-beta-D-diglucuronide  (cytosol)

1,5-anhydrofructose degradation
1. 1,5-anhydro-D-mannitol:NADP+ oxidoreductase, EC 1.1.1.292
   NADPH + H+ + 1,5-Anhydro-D-fructose -> NADP + 1,5-Anhydro-D-mannitol  (cytosol)

Chloroalkane and chloroalkene degradation
1. trans-3-Chloro-2-propene-1-ol:NAD+ oxidoreductase, EC 1.1.1.1
   NAD + trans-3-Chloro-2-propene-1-ol <-> NADH + H+ + 3-Chloroallyl aldehyde  (cytosol)
2. cis-3-Chloro-2-propene-1-ol:NAD+ oxidoreductase, EC 1.1.1.1
   NAD + cis-3-Chloro-2-propene-1-ol <-> NADH + H+ + cis-3-Chloroallyl aldehyde  (cytosol)

ketogluconate metabolism
1. 2-dehydro-L-idonate:NADP+ 5-oxidoreductase, EC 1.1.1.274
   NADP + L-Sorbosonate <-> NADPH + H+ + 2,5-diketo-D-gluconate  (cytosol)

ATP biosynthesis
1. ATP synthase (four protons for one ATP) (periplasm), EC 3.6.3.14, 7.1.2.2
   ADP [cytosol] + Phosphate [cytosol] + 4 H+ [extracellularC] -> H2O [cytosol] + ATP [cytosol] + 3 H+ [cytosol]

L-leucine degradation I
1. 4-Methyl-2-oxopentanoate:NAD+ oxidoreductase, EC 1.2.1.25
   ADP + Phosphate + Isovaleryl-CoA -> ATP + CoA + Isovaleric acid  (cytosol)